One subsystem of 28037.232 (emmamglass/PATHGENN), a genome-scale metabolic model of Streptococcus mitis: 11 reactions and 13 genes.
The model file names no subsystems; reactions are grouped by the subsystem or pathway that their identifiers have in BiGG, VMH, KEGG or MetaCyc, so a group may be only a fragment of its pathway.
The model names genes by KEGG entries, such as mdv:C5Q96_00430. These are probably homologs, not this organism's own genes.

1. Phenylalanine Transaminase, EC 2.6.1.1, 2.6.1.5, 2.6.1.57
   L-Glutamate + Phenylpyruvate <=> 2-Oxoglutarate + L-Phenylalanine  (cytosol)
   Genes: mdv:C5Q96_00430

2. L-phenylalanine:oxygen oxidoreductase (decarboxylating), EC 1.11.1.21, 1.11.1.7, 1.13.12.9
   O2 + L-Phenylalanine => H2O + CO2 + 2-Phenylacetamide  (cytosol)

3. 2-phenylacetamide amidohydrolase, EC 3.5.1.4
   2-Phenylacetamide + H2O + H+ <=> PACT + NH3  (cytosol)
   Genes: vei:Veis_0353 or lagg:B0E33_10030 or fbt:D770_25305

4. Phenylacetate-Coa Ligase, EC 6.2.1.30
   ATP + CoA + PACT => PPi + AMP + 2 H+ + Phenylacetyl-CoA  (cytosol)
   Genes: dov:DSCO28_35770 or dwd:DSCW_47150 or dalk:DSCA_28400 or dba:Dbac_1405

5. Phenylacetyl-Coa:Oxygen Oxidoreductase (1,2-Epoxidizing), EC 1.14.13.149
   Phenylacetyl-CoA + NADPH + O2 + H+ => 2-(1,2-Epoxy-1,2-dihydrophenyl)acetyl-CoA + H2O + NADP  (cytosol)
   Genes: bav:BAV1383

6. R09840, EC 3.1.2.-
   H2O + Phenylacetyl-CoA => 2-phenylacetate + CoA + H+  (cytosol)
   Genes: ebt:EBL_c16640

7. Caffeoyl-CoA O-methyltransferase, EC 2.1.1.104
   Caffeoyl-CoA + S-Adenosyl-L-methionine <=> Feruloyl-CoA + S-Adenosyl-homocysteine + H+  (cytosol)
   Genes: bce:BC4378

8. Acetaldehyde Dehydrogenase (Acetylating), EC 1.2.1.10
   NAD + CoA + Acetaldehyde <=> NADH + Acetyl-CoA + H+  (cytosol)
   Genes: sor:SOR_0187

9. Succinyl-CoA:acetyl-CoA C-acyltransferase, EC 2.3.1.-, 2.3.1.16, 2.3.1.174
   Acetyl-CoA + Succinyl-CoA <=> 3-Oxoadipyl-CoA + CoA  (cytosol)

10. (S)-3-hydroxyacyl-CoA:NAD+ oxidoreductase, EC 1.1.1.157, 1.1.1.35
   (3S)-3-Hydroxyadipyl-CoA + NAD <=> 3-Oxoadipyl-CoA + NADH + H+  (cytosol)

11. 2,3-Dehydroadipyl-Coa Hydratase, EC 4.2.1.17
   (3S)-3-Hydroxyadipyl-CoA <=> 5-Carboxy-2-pentenoyl-CoA + H2O  (cytosol)
   Genes: dex:HWD60_13890

Subsystem: Phenylalanine metabolism